Cardiolipin Biosynthesis CL(i-13:0/i-15:0/i-19:0/a-15:0) (SMP0058099, PW059024)

Organism: Homo sapiens
Category: Disease

Reactions
1. NADH + Dihydroxyacetone phosphate + Hydrogen Ion => NAD + Glycerol 3-phosphate; catalysed by Glycerol-3-phosphate dehydrogenase [NAD(+)], cytoplasmic (GPD1)
2. Isotridecanoyl-CoA + Glycerol 3-phosphate => Coenzyme A + LPA(i-13:0/0:0); catalysed by Glycerol-3-phosphate acyltransferase 1, mitochondrial (GPAM)
3. LPA(i-13:0/0:0) + Isopentadecanoyl-CoA => Coenzyme A + PA(i-13:0/i-15:0); catalysed by 1-acyl-sn-glycerol-3-phosphate acyltransferase epsilon (AGPAT5)
4. PA(i-13:0/i-15:0) + Cytidine triphosphate => CDP-DG(i-13:0/i-15:0) + Pyrophosphate; catalysed by Phosphatidate cytidylyltransferase 2 (CDS2); EC 2.7.7.41
5. CDP-DG(i-13:0/i-15:0) + Glycerol 3-phosphate => Cytidine monophosphate + PGP(i-13:0/i-15:0); catalysed by CDP-diacylglycerol--glycerol-3-phosphate 3-phosphatidyltransferase, mitochondrial (PGS1); EC 2.7.8.5
6. Water + PGP(i-13:0/i-15:0) => PG(i-13:0/i-15:0) + Phosphate; catalysed by Phosphatidylglycerophosphatase and protein-tyrosine phosphatase 1 (PTPMT1)
7. PG(i-13:0/i-15:0) + CDP-DG(i-19:0/a-15:0) => Cytidine monophosphate + CL(i-13:0/i-15:0/i-19:0/a-15:0); catalysed by Cardiolipin synthase (CRLS1)

Linked pathways
Glycolysis via Dihydroxyacetone phosphate

Proteins
Phosphatidate cytidylyltransferase 2 (CDS2, O95674); Cardiolipin synthase (CRLS1, Q9UJA2); CDP-diacylglycerol--glycerol-3-phosphate 3-phosphatidyltransferase, mitochondrial (PGS1, Q32NB8); Glycerol-3-phosphate acyltransferase 1, mitochondrial (GPAM, Q9HCL2); Glycerol-3-phosphate dehydrogenase [NAD(+)], cytoplasmic (GPD1, P21695); Phosphatidylglycerophosphatase and protein-tyrosine phosphatase 1 (PTPMT1, Q8WUK0); 1-acyl-sn-glycerol-3-phosphate acyltransferase epsilon (AGPAT5, Q9NUQ2)

Metabolites
CDP-DG(i-13:0/i-15:0); CDP-DG(i-19:0/a-15:0); CL(i-13:0/i-15:0/i-19:0/a-15:0); Coenzyme A; Cytidine monophosphate; Cytidine triphosphate; Dihydroxyacetone phosphate; Glycerol 3-phosphate; Hydrogen Ion; Isopentadecanoyl-CoA; Isotridecanoyl-CoA; LPA(i-13:0/0:0); NAD; NADH; PA(i-13:0/i-15:0); PG(i-13:0/i-15:0); PGP(i-13:0/i-15:0); Phosphate; Pyrophosphate; Water

Summary
Cardiolipin (CL) is an important component of the inner mitochondrial membrane where it constitutes about 20% of the total lipid composition. It is essential for the optimal function of numerous enzymes that are involved in mitochondrial energy metabolism. (Wikipedia) Cardiolipin biosynthesis occurs mainly in the mitochondria, but there also exists an alternative synthesis route for CDP-diacylglycerol that takes place in the endoplasmic reticulum. This second route may supplement this pathway. All membrane-localized enzymes are coloured dark green in the image. First, dihydroxyacetone phosphate (or glycerone phosphate) from glycolysis is used by the cytosolic enzyme glycerol-3-phosphate dehydrogenase [NAD(+)] to synthesize sn-glycerol 3-phosphate. Second, the mitochondrial outer membrane enzyme glycerol-3-phosphate acyltransferase esterifies an acyl-group to the sn-1 position of sn-glycerol 3-phosphate to form 1-acyl-sn-glycerol 3-phosphate (lysophosphatidic acid or LPA). Third, the enzyme 1-acyl-sn-glycerol-3-phosphate acyltransferase converts LPA into phosphatidic acid (PA or 1,2-diacyl-sn-glycerol 3-phosphate) by esterifying an acyl-group to the sn-2 position of the glycerol backbone. PA is then transferred to the inner mitochondrial membrane to continue cardiolipin synthesis. Fourth, magnesium-dependent phosphatidate cytidylyltransferase catalyzes the conversion of PA into CDP-diacylglycerol. Fifth, CDP-diacylglycerol--glycerol-3-phosphate 3-phosphatidyltransferase synthesizes phosphatidylglycerophosphate (PGP). Sixth, phosphatidylglycerophosphatase and protein-tyrosine phosphatase dephosphorylates PGP to form phosphatidylglycerol (PG). Last, cardiolipin synthase catalyzes the synthesis of cardiolipin by transferring a phosphatidyl group from a second CDP-diacylglycerol to PG. It requires a divalent metal cation cofactor. Newly synthesized cardiolipins undergo remodeling, a process carried out by the enzyme tafazzin. A mutated tafazzin gene disrupts this post-synthetic remodeling and causes Barth syndrome (BTHS), an X-linked human disease (PMID: 16973164). BTHS patients seem to lack acyl specificity and consequently, many potential cardiolipin species can exist (PMID: 16226238).

References
PMID 16678169, PMID 21173190, PMID 22409430, PMID 18238778, PMID 16460752, PMID 24549054, PMID 7772607, PMID 14702039, PMID 17974005